One subsystem of Arnold2014_WT_cold_Loopless_100220 (HAHerrmann/FluxSamplingCol0Fum2), a genome-scale metabolic model of Arabidopsis thaliana: 8 reactions.

reaction | equation | compartment | EC | gene rule | PMID
Import Pi | 3 H2O, water [cytosol] + 3 ATP [cytosol] → 3 ADP [cytosol] + 3 Orthophosphate [cytosol] + Orthophosphate [chloroplast] + 2 H+, proton [chloroplast] | several | - | - | -
Import NO3 | 2 H2O, water + 2 ATP → 2 ADP + 2 Orthophosphate + Nitrate + 2 H+, proton | cytosol | - | - | -
Import SO4 | 3 H2O, water + 3 ATP → 3 ADP + 3 Orthophosphate + 3 H+, proton + Sulfate | cytosol | - | - | -
Boundary reactions, chloroplast, leaves the system: Photon.
Boundary reactions, cytosol, leaves the system: CO2, carbon dioxide; H2O, water; Ammonia.
Boundary reactions, cytosol, closed by default: Hydrogen sulfide.

Subsystem: import